One subsystem of AGORA2 Streptococcus agalactiae GB00901, a genome-scale metabolic model of Streptococcus agalactiae GB00901, version 2.01: 13 reactions and 14 genes.

- D-ribulose 5-phosphate(2-) → 3,4-dihydroxy-2-butanone 4-phosphate + Formate + H+ in the cytosol. 3,4-Dihydroxy-2-butanone-4-phosphate synthase (EC 4.1.99.12), encoded by 1154944.3.910_6.peg.
- 4-(1-D-Ribitylamino)-5-aminouracil + 3,4-dihydroxy-2-butanone 4-phosphate → 6,7-Dimethyl-8-(1-D-ribityl)lumazine + 2 H2O + phosphate in the cytosol. riboflavin synthase (EC 2.5.1.9), encoded by 1154944.3.911_8.peg.
- 2 6,7-Dimethyl-8-(1-D-ribityl)lumazine → 4-(1-D-Ribitylamino)-5-aminouracil + Riboflavin in the cytosol. riboflavin synthase (EC 2.5.1.9), encoded by 1154944.3.909_10.peg.
- ATP + Riboflavin → ADP + FMN + H+ in the cytosol. Riboflavin Kinase (EC 2.7.1.26), encoded by 1154944.3.2156_19_17.peg.
- ATP + FMN + H+ → FAD + Diphosphate in the cytosol. FMN Adenylyltransferase (EC 2.7.7.2), encoded by 1154944.3.2156_19_17.peg.
- FMN + H+ + NADH → Reduced FMN + NAD+ in the cytosol. FMN reductase (EC 1.5.1.29), encoded by WP_000673645.1 or QOR44_RS05405 [WP_000766628.1].
- 2,5-Diamino-6-(ribosylamino)-4-(3H)-pyrimidinone 5-phosphate + H2O + H+ → 5-Amino-6-(5-phosphoribosylamino)uracil + Ammonium in the cytosol. diaminohydroxyphosphoribosylaminopryrimidine deaminase (25drapp) (EC 3.5.4.26), encoded by 1154944.3.908_2_5.peg.
- 5-Amino-6-(5-phosphoribosylamino)uracil + H+ + NADPH → 5-Amino-6-(5-phosphoribitylamino)uracil + NADP+ in the cytosol. 5-amino-6-(5-phosphoribosylamino)uracil reductase (EC 1.1.1.193), encoded by 1154944.3.908_2_5.peg.
- 5-Amino-6-(5-phosphoribitylamino)uracil + H2O → 4-(1-D-Ribitylamino)-5-aminouracil + phosphate in the cytosol. pyrimidine phosphatase (EC 3.1.3.-), no gene assigned.
- GTP + 3 H2O → 2,5-Diamino-6-hydroxy-4-(5-phosphoribosylamino)-pyrimidine + Formate + 2 H+ + Diphosphate in the cytosol. GTP cyclohydrolase II (EC 3.5.4.25), encoded by 1154944.3.910_6.peg.
- 2,5-Diamino-6-hydroxy-4-(5-phosphoribosylamino)-pyrimidine + H2O + H+ → 5-Amino-6-(5-phosphoribosylamino)uracil + Ammonium in the cytosol. diaminohydroxyphosphoribosylaminopyrimidine deaminase (EC 3.5.4.26), encoded by SAG0353_RS117825 and SAG0353_RS117825.
- ATP + GTP → AMP + Guanosine 3-diphosphate 5-triphosphate + H+ in the cytosol. GTP diphosphokinase (EC 2.7.6.5), encoded by SAG0353_RS120330 or (WP_000449636.1 or WP_000061344.1 or SAG0353_RS115175 or SAG0353_RS121760).
- H2O + NMN → phosphate + N-Ribosylnicotinamide in the cytosol. 5-Nucleotidase (dTMP) (EC 3.1.3.35, 3.1.3.5, 3.1.3.89), encoded by SAG0353_RS115195.

Genes: 1154944.3.908_2_5.peg, 1154944.3.910_6.peg, SAG0353_RS117825, 1154944.3.2156_19_17.peg, WP_000673645.1, QOR44_RS05405, SAG0353_RS120330, WP_000449636.1, WP_000061344.1, SAG0353_RS115175, SAG0353_RS121760, SAG0353_RS115195, 1154944.3.911_8.peg, 1154944.3.909_10.peg

Subsystem: Vitamin B2 metabolism